A KEGG organism pathway
Organism: Variovorax paradoxus B4 (Prokaryotes > Bacteria > Betaproteobacteria > Variovorax)
Projected from a reference pathway through KEGG orthologs, so not all of it need apply to this organism.

## Reaction sequence 1
1. D-Fructose 6-phosphate => D-Glucosamine 6-phosphate. L-Glutamine + D-Fructose 6-phosphate <=> L-Glutamate + D-Glucosamine 6-phosphate (R00768, EC 2.6.1.16). Catalysed by glutamine---fructose-6-phosphate transaminase (isomerizing): glmS (VAPA_1c10600).
2. D-Glucosamine 6-phosphate => alpha-D-Glucosamine 1-phosphate. alpha-D-Glucosamine 1-phosphate <=> D-Glucosamine 6-phosphate (R02060, EC 5.4.2.10). Catalysed by phosphoglucosamine mutase: glmM (VAPA_1c29260).
3. alpha-D-Glucosamine 1-phosphate => N-Acetyl-alpha-D-glucosamine 1-phosphate. Acetyl-CoA + alpha-D-Glucosamine 1-phosphate <=> CoA + N-Acetyl-alpha-D-glucosamine 1-phosphate (R05332, EC 2.3.1.157). Catalysed by bifunctional UDP-N-acetylglucosamine pyrophosphorylase / glucosamine-1-phosphate N-acetyltransferase: glmU (VAPA_1c10580).
4. N-Acetyl-alpha-D-glucosamine 1-phosphate => UDP-N-acetyl-alpha-D-glucosamine. UTP + N-Acetyl-alpha-D-glucosamine 1-phosphate <=> Diphosphate + UDP-N-acetyl-alpha-D-glucosamine (R00416, EC 2.7.7.23). Catalysed by bifunctional UDP-N-acetylglucosamine pyrophosphorylase / glucosamine-1-phosphate N-acetyltransferase: glmU.
5. UDP-N-acetyl-alpha-D-glucosamine => UDP-N-acetyl-3-(1-carboxyvinyl)-D-glucosamine. Phosphoenolpyruvate + UDP-N-acetyl-alpha-D-glucosamine <=> UDP-N-acetyl-3-(1-carboxyvinyl)-D-glucosamine + Orthophosphate (R00660, EC 2.5.1.7). Catalysed by UDP-N-acetylglucosamine 1-carboxyvinyltransferase: murA1 (VAPA_1c12220), murA2 (VAPA_1c33340).
6. UDP-N-acetyl-3-(1-carboxyvinyl)-D-glucosamine => UDP-N-acetylmuramate. UDP-N-acetylmuramate + NAD+ <=> UDP-N-acetyl-3-(1-carboxyvinyl)-D-glucosamine + NADH + H+ (R03191, EC 1.3.1.98). Catalysed by UDP-N-acetylmuramate dehydrogenase: murB (VAPA_1c38980). Alternatively: UDP-N-acetylmuramate + NADP+ <=> UDP-N-acetyl-3-(1-carboxyvinyl)-D-glucosamine + NADPH + H+ (R03192, EC 1.3.1.98). Catalysed by UDP-N-acetylmuramate dehydrogenase: murB.

## Reaction sequence 2
1. D-Ribulose 5-phosphate => D-Arabinose 5-phosphate. D-Arabinose 5-phosphate <=> D-Ribulose 5-phosphate (R01530, EC 5.3.1.13). Catalysed by arabinose-5-phosphate isomerase: kdsD (VAPA_1c20690), VAPA_1c55050.
2. D-Arabinose 5-phosphate => 3-Deoxy-D-manno-octulosonate 8-phosphate. 3-Deoxy-D-manno-octulosonate 8-phosphate + Orthophosphate <=> Phosphoenolpyruvate + D-Arabinose 5-phosphate + H2O (R03254, EC 2.5.1.55). Catalysed by 2-dehydro-3-deoxyphosphooctonate aldolase (KDO 8-P synthase): kdsA1 (VAPA_1c20680), kdsA2 (VAPA_1c35510).
3. 3-Deoxy-D-manno-octulosonate 8-phosphate => 3-Deoxy-D-manno-octulosonate. 3-Deoxy-D-manno-octulosonate 8-phosphate + H2O <=> 3-Deoxy-D-manno-octulosonate + Orthophosphate (R03350, EC 3.1.3.45). Catalysed by 3-deoxy-D-manno-octulosonate 8-phosphate phosphatase (KDO 8-P phosphatase): VAPA_1c55040.
4. 3-Deoxy-D-manno-octulosonate => CMP-3-deoxy-D-manno-octulosonate. CTP + 3-Deoxy-D-manno-octulosonate <=> Diphosphate + CMP-3-deoxy-D-manno-octulosonate (R03351, EC 2.7.7.38). Catalysed by 3-deoxy-manno-octulosonate cytidylyltransferase (CMP-KDO synthetase): kdsB (VAPA_1c29130).

## Reaction sequence 3
1. D-Glucose 1-phosphate => dTDP-glucose. dTTP + D-Glucose 1-phosphate <=> Diphosphate + dTDP-glucose (R02328, EC 2.7.7.24). Catalysed by glucose-1-phosphate thymidylyltransferase: rmlA (VAPA_1c08160), rmlA (VAPA_2c00700).
2. dTDP-glucose => dTDP-4-oxo-6-deoxy-D-glucose. dTDP-glucose <=> dTDP-4-oxo-6-deoxy-D-glucose + H2O (R06513, EC 4.2.1.46). Catalysed by dTDP-glucose 4,6-dehydratase: rfbB (VAPA_1c08140), rfbB (VAPA_2c00680).
3. dTDP-4-oxo-6-deoxy-D-glucose <=> dTDP-4-dehydro-beta-L-rhamnose (R06514, EC 5.1.3.13). Catalysed by dTDP-4-dehydrorhamnose 3,5-epimerase: rmlC (VAPA_1c08170), rmlC (VAPA_2c00710).
4. dTDP-4-dehydro-beta-L-rhamnose => dTDP-L-rhamnose. dTDP-L-rhamnose + NADP+ <=> dTDP-4-dehydro-beta-L-rhamnose + NADPH + H+ (R02777, EC 1.1.1.133). Catalysed by dTDP-4-dehydrorhamnose reductase: rfbD1 (VAPA_1c08150), rfbD (VAPA_2c00690).

## Reaction sequence 4
1. 1,6-Anhydro-N-acetyl-beta-muramate => N-Acetylmuramic acid 6-phosphate. ATP + 1,6-Anhydro-N-acetyl-beta-muramate + H2O <=> ADP + N-Acetylmuramic acid 6-phosphate (R12755, EC 2.7.1.170). Catalysed by anhydro-N-acetylmuramic acid kinase: anmK (VAPA_1c48260).
2. N-Acetylmuramic acid 6-phosphate => N-Acetylmuramate. N-Acetylmuramic acid 6-phosphate + H2O <=> N-Acetylmuramate + Orthophosphate (R11785, EC 3.1.3.105). Catalysed by N-acetyl-D-muramate 6-phosphate phosphatase: VAPA_1c17180.
3. N-Acetylmuramate => N-Acetylmuramic acid alpha-1-phosphate. N-Acetylmuramate + ATP <=> N-Acetylmuramic acid alpha-1-phosphate + ADP (R11024, EC 2.7.1.221). Catalysed by N-acetylmuramate 1-kinase: VAPA_1c54870.
4. N-Acetylmuramic acid alpha-1-phosphate => UDP-N-acetylmuramate. N-Acetylmuramic acid alpha-1-phosphate + UTP <=> UDP-N-acetylmuramate + Diphosphate (R11025, EC 2.7.7.99). Catalysed by N-acetyl-alpha-D-muramate 1-phosphate uridylyltransferase: VAPA_1c54710.

## Reaction sequence 5
1. alpha-D-Glucose => alpha-D-Glucose 6-phosphate. ATP + alpha-D-Glucose <=> ADP + alpha-D-Glucose 6-phosphate (R01786, EC 2.7.1.2). Catalysed by glucokinase: VAPA_1c10360.
2. alpha-D-Glucose 6-phosphate => D-Glucose 1-phosphate. D-Glucose 1-phosphate <=> alpha-D-Glucose 6-phosphate (R00959, EC 5.4.2.2). Catalysed by phosphoglucomutase: VAPA_1c26100.
3. D-Glucose 1-phosphate => UDP-glucose. UTP + D-Glucose 1-phosphate <=> Diphosphate + UDP-glucose (R00289, EC 2.7.7.9). Catalysed by UTP--glucose-1-phosphate uridylyltransferase: galU (VAPA_1c13720).

## Reaction sequence 6
1. D-Fructose 6-phosphate <=> D-Mannose 6-phosphate. D-Mannose 6-phosphate <=> D-Fructose 6-phosphate (R00772, EC 5.3.1.8). Catalysed by mannose-1-phosphate guanylyltransferase / mannose-6-phosphate isomerase: VAPA_1c08280, VAPA_1c32990.
2. D-Mannose 6-phosphate <=> D-Mannose 1-phosphate (R01818, EC 5.4.2.8). Catalysed by phosphomannomutase: VAPA_1c38500.
3. D-Mannose 1-phosphate => GDP-mannose. GTP + D-Mannose 1-phosphate <=> Diphosphate + GDP-mannose (R00885, EC 2.7.7.13). Catalysed by mannose-1-phosphate guanylyltransferase / mannose-6-phosphate isomerase: VAPA_1c08280, VAPA_1c32990.

## Reaction sequence 7
1. GDP-mannose => GDP-4-dehydro-6-deoxy-D-mannose. GDP-mannose <=> GDP-4-dehydro-6-deoxy-D-mannose + H2O (R00888, EC 4.2.1.47). Catalysed by GDPmannose 4,6-dehydratase: VAPA_1c08240.
2. GDP-4-dehydro-6-deoxy-D-mannose => GDP-6-deoxy-D-talose. GDP-6-deoxy-D-talose + NAD+ <=> GDP-4-dehydro-6-deoxy-D-mannose + NADH + H+ (R03396, EC 1.1.1.135). Catalysed by GDP-6-deoxy-D-talose 4-dehydrogenase: VAPA_1c08230. Alternatively: GDP-6-deoxy-D-talose + NADP+ <=> GDP-4-dehydro-6-deoxy-D-mannose + NADPH + H+ (R03398, EC 1.1.1.135). Catalysed by GDP-6-deoxy-D-talose 4-dehydrogenase: VAPA_1c08230.

## Reaction sequence 8 (genes listed for only part of it)
1. UDP-N-acetyl-alpha-D-glucosamine => UDP-N-acetyl-2-amino-2-deoxy-D-glucuronate. UDP-N-acetyl-alpha-D-glucosamine + 2 NAD+ + H2O <=> UDP-N-acetyl-2-amino-2-deoxy-D-glucuronate + 2 NADH + 2 H+ (R00421, EC 1.1.1.136). Catalysed by UDP-N-acetyl-D-glucosamine/UDP-N-acetyl-D-galactosamine dehydrogenase: VAPA_1c53900.
2. UDP-N-acetyl-2-amino-2-deoxy-D-glucuronate => UDP-2-acetamido-2-deoxy-alpha-D-ribo-hex-3-uluronate. UDP-N-acetyl-2-amino-2-deoxy-D-glucuronate + NAD+ <=> UDP-2-acetamido-2-deoxy-alpha-D-ribo-hex-3-uluronate + NADH + H+ (R10140, EC 1.1.1.335). Catalysed by UDP-N-acetyl-2-amino-2-deoxyglucuronate dehydrogenase: VAPA_1c53890.
3. UDP-2-acetamido-2-deoxy-alpha-D-ribo-hex-3-uluronate => UDP-2-acetamido-3-amino-2,3-dideoxy-alpha-D-glucuronate. UDP-2-acetamido-2-deoxy-alpha-D-ribo-hex-3-uluronate + L-Glutamate <=> UDP-2-acetamido-3-amino-2,3-dideoxy-alpha-D-glucuronate + 2-Oxoglutarate (R10141, EC 2.6.1.98). Catalysed by UDP-2-acetamido-2-deoxy-ribo-hexuluronate aminotransferase: VAPA_1c53870.
4. UDP-2-acetamido-3-amino-2,3-dideoxy-alpha-D-glucuronate => UDP-2,3-diacetamido-2,3-dideoxy-alpha-D-glucuronate. Acetyl-CoA + UDP-2-acetamido-3-amino-2,3-dideoxy-alpha-D-glucuronate <=> CoA + UDP-2,3-diacetamido-2,3-dideoxy-alpha-D-glucuronate (R10100, EC 2.3.1.201). Catalysed by UDP-2-acetamido-3-amino-2,3-dideoxy-glucuronate N-acetyltransferase: VAPA_1c53880.
5. UDP-2,3-diacetamido-2,3-dideoxy-alpha-D-glucuronate => UDP-2,3-diacetamido-2,3-dideoxy-alpha-D-mannuronate. Reaction R09600. No gene is listed for this step.

## Reaction sequence 9 (genes listed for only part of it)
1. Sedoheptulose 7-phosphate <=> D-glycero-alpha-D-manno-Heptose 7-phosphate (R09769, EC 5.3.1.28). Catalysed by D-sedoheptulose 7-phosphate isomerase: VAPA_1c49840.
2. D-glycero-alpha-D-manno-Heptose 7-phosphate => D-glycero-alpha-D-manno-Heptose 1,7-bisphosphate. Reaction R09770. No gene is listed for this step.
3. D-glycero-alpha-D-manno-Heptose 1,7-bisphosphate => D-glycero-alpha-D-manno-Heptose 1-phosphate. D-glycero-alpha-D-manno-Heptose 1,7-bisphosphate + H2O <=> D-glycero-alpha-D-manno-Heptose 1-phosphate + Orthophosphate (R09771, EC 3.1.3.83). Catalysed by D-glycero-D-manno-heptose 1,7-bisphosphate phosphatase: VAPA_1c48960.
4. D-glycero-alpha-D-manno-Heptose 1-phosphate => GDP-D-glycero-alpha-D-manno-heptose. Reaction R09772. No gene is listed for this step.

## Further reactions
  Sedoheptulose 7-phosphate <=> D-glycero-beta-D-manno-Heptose 7-phosphate (R05645, EC 5.3.1.28). Catalysed by D-sedoheptulose 7-phosphate isomerase: VAPA_1c49840.
  D-glycero-beta-D-manno-Heptose 1,7-bisphosphate => D-glycero-beta-D-manno-Heptose 1-phosphate. D-glycero-beta-D-manno-Heptose 1,7-bisphosphate + H2O <=> D-glycero-beta-D-manno-Heptose 1-phosphate + Orthophosphate (R05647, EC 3.1.3.82). Catalysed by D-glycero-D-manno-heptose 1,7-bisphosphate phosphatase: VAPA_1c48960.
  CDP-4-dehydro-6-deoxy-D-glucose => CDP-4-dehydro-3,6-dideoxy-D-glucose. CDP-4-dehydro-3,6-dideoxy-D-glucose + NAD+ + H2O <=> CDP-4-dehydro-6-deoxy-D-glucose + NADH + H+ (R03391, EC 1.17.1.1). Catalysed by CDP-4-dehydro-6-deoxyglucose reductase, E3: VAPA_1c13600, VAPA_2c08090.
  CDP-4-dehydro-6-deoxy-D-glucose => CDP-4-dehydro-3,6-dideoxy-D-glucose. CDP-4-dehydro-3,6-dideoxy-D-glucose + NADP+ + H2O <=> CDP-4-dehydro-6-deoxy-D-glucose + NADPH + H+ (R03392, EC 1.17.1.1). Catalysed by CDP-4-dehydro-6-deoxyglucose reductase, E3: VAPA_1c13600, VAPA_2c08090.
  UDP-N-acetyl-D-galactosamine => UDP-N-acetyl-D-galactosaminuronic acid. UDP-N-acetyl-D-galactosamine + 2 NAD+ + H2O <=> UDP-N-acetyl-D-galactosaminuronic acid + 2 NADH + 2 H+ (R06894, EC 1.1.1.-). Catalysed by UDP-N-acetyl-D-glucosamine/UDP-N-acetyl-D-galactosamine dehydrogenase: VAPA_1c53900.
  GDP-4-dehydro-6-deoxy-D-mannose => GDP-L-fucose. GDP-L-fucose + NADP+ <=> GDP-4-dehydro-6-deoxy-D-mannose + NADPH + H+ (R05692, EC 1.1.1.271). Catalysed by GDP-L-fucose synthase: fcl (VAPA_1c32910).
  UDP-glucose <=> UDP-alpha-D-galactose (R00291, EC 5.1.3.2). Catalysed by UDP-glucose 4-epimerase: galE (VAPA_1c08380).
  D-Glucose 1-phosphate => ADP-glucose. ATP + D-Glucose 1-phosphate <=> Diphosphate + ADP-glucose (R00948, EC 2.7.7.27). Catalysed by glucose-1-phosphate adenylyltransferase: glgC (VAPA_1c04930).
  dTDP-6-deoxy-beta-L-talose <=> dTDP-L-rhamnose (R10279, EC 5.1.3.25). Catalysed by dTDP-L-rhamnose 4-epimerase: VAPA_1c20630.
  alpha-D-Glucose 6-phosphate <=> D-Fructose 6-phosphate (R13199, EC 5.3.1.9). Catalysed by glucose-6-phosphate isomerase: pgi (VAPA_1c11590).
  N-Acetyl-D-glucosamine => N-Acetyl-alpha-D-glucosamine 1-phosphate. N-Acetyl-D-glucosamine + ATP <=> N-Acetyl-alpha-D-glucosamine 1-phosphate + ADP (R08968, EC 2.7.1.162, 2.7.1.-). Catalysed by N-acetylmuramate 1-kinase: VAPA_1c54870.
  D-Fructose => D-Fructose 6-phosphate. ATP + D-Fructose <=> ADP + D-Fructose 6-phosphate (R00760, EC 2.7.1.4). Catalysed by fructokinase: VAPA_1c11710.

Name of this pathway: Biosynthesis of nucleotide sugars - Variovorax paradoxus B4
KEGG pathway vpd01250
Class: Pathway map

## Modules complete in this genome
  CMP-KDO biosynthesis, ribulose-5P => CMP-KDO (M00063)
  UDP-Glc biosynthesis, Glc => UDP-Glc (M00549)
  dTDP-L-Rha biosynthesis, Glc-1P => dTDP-L-Rha (M00793)
  UDP-GlcNAc biosynthesis, prokaryotes, Fru-6P => UDP-GlcNAc (M00909)
  UDP-MurNAc biosynthesis, Fru-6P => UDP-MurNAc (M00995)
  GDP-L-Fuc biosynthesis, GDP-Man => GDP-L-Fuc (M01016)
  UDP-MurNAc biosynthesis, anhMurNAc => UDP-MurNAc (M00996)
  GDP-Man biosynthesis, Fru-6P => GDP-Man (M01000)
  GDP-6-deoxy-Tal biosynthesis, GDP-Man => GDP-6-deoxy-Tal (M01019)
